C_beijerinckii_791 (DriesClose/Validation-PaRMMoSaHN): putrescine degradation III
Organism: an organism or community that the file does not name
41 reactions and 7 genes.

1. 2,5-dioxopentanoate:NADP+ 5-oxidoreductase, EC 1.2.1.26
   H2O + NADP + 2,5-Dioxopentanoate <-> 2 H+ + 2-Oxoglutarate + NADPH  (cytosol)
   Genes: HFBJIN_04055 or HFBJIN_10130 or HFBJIN_11770 or HFBJIN_13430 or HFBJIN_25270

2. Acetaldehyde:NAD+ oxidoreductase, EC 1.2.1.5
   H2O + NAD + Acetaldehyde -> 2 H+ + NADH + Acetate  (cytosol)
   Genes: HFBJIN_04055 or HFBJIN_10130 or HFBJIN_11770 or HFBJIN_13430 or HFBJIN_25270

3. 3-aminopropanal:NAD+ oxidoreductase, EC 1.2.1.5
   2 H+ + NADH + beta-Alanine <-> H2O + NAD + 3-Aminopropanal  (cytosol)
   Genes: HFBJIN_04055 or HFBJIN_10130 or HFBJIN_11770 or HFBJIN_13430 or HFBJIN_25270

4. D-Glyceraldehyde:NAD+ oxidoreductase, EC 1.2.1.3, 1.1.1.70
   H2O + NAD + D-Glyceraldehyde -> 2 H+ + NADH + Glycerate  (cytosol)
   Genes: HFBJIN_04055 or HFBJIN_10130 or HFBJIN_11770 or HFBJIN_13430 or HFBJIN_25270

5. 4-Aminobutyraldehyde:NAD+ oxidoreductase, EC 1.2.1.3, 1.1.1.70
   H2O + NADP + 4-Aminobutanal -> 2 H+ + NADPH + GABA  (cytosol)
   Genes: HFBJIN_04055 or HFBJIN_10130 or HFBJIN_11770 or HFBJIN_13430 or HFBJIN_25270

6. Tryptamine:oxygen oxidoreductase(deaminating)(flavin-containing), EC 1.4.3.4, 1.4.3.9
   H2O + O2 + Tryptamine -> H2O2 + NH3 + Indoleacetaldehyde  (cytosol)
   Genes: HFBJIN_13560 or HFBJIN_20860

7. Indole-3-acetaldehyde:NAD+ oxidoreductase, EC 1.2.1.3, 1.1.1.70
   H2O + NAD + Indoleacetaldehyde <-> 2 H+ + NADH + Indoleacetate  (cytosol)
   Genes: HFBJIN_04055 or HFBJIN_10130 or HFBJIN_11770 or HFBJIN_13430 or HFBJIN_25270

8. Tyramine:oxygen oxidoreductase(deaminating)(flavin-containing), EC 1.4.3.4, 1.4.3.9
   H2O + O2 + Tyramine -> H2O2 + NH3 + 4-Hydroxyphenylacetaldehyde  (cytosol)
   Genes: HFBJIN_13560 or HFBJIN_20860

9. Aminoacetone:oxygen oxidoreductase(deaminating)(flavin-containing), EC 1.4.3.4, 1.4.3.9
   H2O + O2 + Aminoacetone -> H2O2 + NH3 + 2-Oxopropanal  (cytosol)
   Genes: HFBJIN_13560 or HFBJIN_20860

10. 4-[(1R)-2-Amino-1-hydroxyethyl]-1,2-benzenediol:oxygen oxidoreductase(deaminating)(flavin-containing), EC 1.4.3.4, 1.4.3.9
   H2O + O2 + Arterenol -> H2O2 + NH3 + 3,4-Dihydroxymandelaldehyde  (cytosol)
   Genes: HFBJIN_13560 or HFBJIN_20860

11. 3,4-Dihydroxymandelaldehyde:NAD+ oxidoreductase, EC 1.2.1.5
   H2O + NAD + 3,4-Dihydroxymandelaldehyde <-> 2 H+ + NADH + Dihydroxymandelic acid  (cytosol)
   Genes: HFBJIN_04055 or HFBJIN_10130 or HFBJIN_11770 or HFBJIN_13430 or HFBJIN_25270

12. 4-aminobutanal:NAD+ 1-oxidoreductase, EC 1.2.1.19, 1.5.1.35
   H2O + NAD + 4-Aminobutanal -> 2 H+ + NADH + GABA  (cytosol)
   Genes: HFBJIN_04055 or HFBJIN_10130 or HFBJIN_11770 or HFBJIN_13430 or HFBJIN_25270

13. Phenethylamine:oxygen oxidoreductase (deaminating), EC 1.4.3.4, 1.4.3.9
   H2O + O2 + Phenethylamine -> H2O2 + NH3 + alpha-Tolualdehyde  (cytosol)
   Genes: HFBJIN_13560 or HFBJIN_20860

14. 5-Hydroxytryptamine:oxygen oxidoreductase(deaminating)(flavin-containing), EC 1.4.3.4, 1.4.3.9
   H2O + O2 + Serotonin -> H2O2 + NH3 + 5-Hydroxyindoleacetaldehyde  (cytosol)
   Genes: HFBJIN_13560 or HFBJIN_20860

15. 5-Hydroxyindoleacetaldehyde:NAD+ oxidoreductase, EC 1.2.1.3, 1.1.1.70
   H2O + NAD + 5-Hydroxyindoleacetaldehyde <-> 2 H+ + NADH + 5-Hydroxyindoleacetate  (cytosol)
   Genes: HFBJIN_04055 or HFBJIN_10130 or HFBJIN_11770 or HFBJIN_13430 or HFBJIN_25270

16. 4-[(1R)-1-Hydroxy-2-(methylamino)ethyl]-1,2-benzenediol:oxygen oxidoreductase(deaminating)(flavin-containing), EC 1.4.3.4, 1.4.3.9
   H2O + O2 + L-Adrenaline -> H2O2 + Methanamine + 3,4-Dihydroxymandelaldehyde  (cytosol)
   Genes: HFBJIN_13560 or HFBJIN_20860

17. 2-Propyn-1-al:NAD+ oxidoreductase, EC 1.2.1.3, 1.1.1.70
   H2O + NAD + 2-Propyn-1-al <-> 2 H+ + NADH + Propynoate  (cytosol)
   Genes: HFBJIN_04055 or HFBJIN_10130 or HFBJIN_11770 or HFBJIN_13430 or HFBJIN_25270

18. D-Glucuronolactone:NAD+ oxidoreductase, EC 1.2.1.3, 1.1.1.70
   2 H2O + NAD + Glucurone -> 3 H+ + NADH + D-Glucarate  (cytosol)
   Genes: HFBJIN_04055 or HFBJIN_10130 or HFBJIN_11770 or HFBJIN_13430 or HFBJIN_25270

19. 4-Trimethylammoniobutanal:NAD+ 1-oxidoreductase, EC 1.2.1.47
   H2O + NAD + 4-Trimethylammoniobutanal <-> 2 H+ + NADH + gamma-butyrobetaine  (cytosol)
   Genes: HFBJIN_04055 or HFBJIN_10130 or HFBJIN_11770 or HFBJIN_13430 or HFBJIN_25270

20. (S)-Methylmalonate semialdehyde:NAD+ oxidoreductase, EC 1.2.1.3, 1.1.1.70
   H2O + NAD + 3-Oxo-2-methylpropanoate <-> 2 H+ + NADH + Methylmalonate  (cytosol)
   Genes: HFBJIN_04055 or HFBJIN_10130 or HFBJIN_11770 or HFBJIN_13430 or HFBJIN_25270

21. N-Acetylputrescine:oxygen oxidoreductase(deaminating)(flavin-containing), EC 1.4.3.4, 1.4.3.9
   H2O + O2 + N-Acetylputrescine -> H2O2 + NH3 + N4-Acetylaminobutanal  (cytosol)
   Genes: HFBJIN_13560 or HFBJIN_20860

22. N4-Acetylaminobutanal:NAD+ oxidoreductase, EC 1.2.1.3, 1.1.1.70
   H2O + NAD + N4-Acetylaminobutanal <-> 2 H+ + NADH + 4-Acetamidobutanoate  (cytosol)
   Genes: HFBJIN_04055 or HFBJIN_10130 or HFBJIN_11770 or HFBJIN_13430 or HFBJIN_25270

23. Imidazole acetaldehyde:NAD+ oxidoreductase, EC 1.2.1.3, 1.1.1.70
   H2O + NAD + Imidazole acetaldehyde <-> 2 H+ + NADH + 4-Imidazoleacetate  (cytosol)
   Genes: HFBJIN_04055 or HFBJIN_10130 or HFBJIN_11770 or HFBJIN_13430 or HFBJIN_25270

24. 4-(2-Aminoethyl)-1,2-benzenediol:oxygen oxidoreductase(deaminating)(flavin-containing), EC 1.4.3.4, 1.4.3.9
   H2O + O2 + Dopamine -> H2O2 + NH3 + Protocatechuatealdehyde  (cytosol)
   Genes: HFBJIN_13560 or HFBJIN_20860

25. 3,4-Dihydroxyphenylacetaldehyde:NAD+ oxidoreductase, EC 1.2.1.29
   H2O + NAD + Protocatechuatealdehyde <-> 2 H+ + NADH + Homoprotocatechuate  (cytosol)
   Genes: HFBJIN_04055 or HFBJIN_10130 or HFBJIN_11770 or HFBJIN_13430 or HFBJIN_25270

26. 3alpha,7alpha-Dihydroxy-5beta-cholestan-26-al:NAD+ oxidoreductase, EC 1.2.1.3, 1.1.1.70
   H2O + NAD + 3alpha,7alpha-Dihydroxy-5beta-cholestan-26-al <-> 2 H+ + NADH + 3alpha,7alpha-Dihydroxy-5beta-cholestanate  (cytosol)
   Genes: HFBJIN_04055 or HFBJIN_10130 or HFBJIN_11770 or HFBJIN_13430 or HFBJIN_25270

27. N-Methylhistamine:oxygen oxidoreductase (deaminating) (copper-containing), EC 1.4.3.4, 1.4.3.9
   H2O + O2 + 3-Methylhistamine -> H2O2 + NH3 + Methylimidazoleacetaldehyde  (cytosol)
   Genes: HFBJIN_13560 or HFBJIN_20860

28. 3-Methoxytyramine:oxygen oxidoreductase (deaminating) (copper-containing), EC 1.4.3.4, 1.4.3.9
   H2O + O2 + 3-Methoxytyramine -> H2O2 + NH3 + 3-Methoxy-4-hydroxyphenylacetaldehyde  (cytosol)
   Genes: HFBJIN_13560 or HFBJIN_20860

29. L-Normetanephrine:oxygen oxidoreductase (deaminating) (copper-containing), EC 1.4.3.4, 1.4.3.9
   H2O + O2 + L-Normetanephrine -> H2O2 + NH3 + 3-Methoxy-4-hydroxyphenylglycolaldehyde  (cytosol)
   Genes: HFBJIN_13560 or HFBJIN_20860

30. 3-Methoxy-4-hydroxyphenylglycolaldehyde:NAD+ oxidoreductase, EC 1.2.1.5
   H2O + NAD + 3-Methoxy-4-hydroxyphenylglycolaldehyde <-> 2 H+ + NADH + Vanillylmandelic acid  (cytosol)
   Genes: HFBJIN_04055 or HFBJIN_10130 or HFBJIN_11770 or HFBJIN_13430 or HFBJIN_25270

31. L-Metanephrine:oxygen oxidoreductase (deaminating) (flavin-containing), EC 1.4.3.4, 1.4.3.9
   H2O + O2 + L-Metanephrine -> H2O2 + Methanamine + 3-Methoxy-4-hydroxyphenylglycolaldehyde  (cytosol)
   Genes: HFBJIN_13560 or HFBJIN_20860

32. 3-Hydroxykynurenamine:oxygen oxidoreductase(deaminating)(flavin-containing), EC 1.4.3.4, 1.4.3.9
   O2 + 3-Hydroxykynurenamine -> H2O2 + NH3 + Quinoline-4,8-diol  (cytosol)
   Genes: HFBJIN_13560 or HFBJIN_20860

33. 5-Hydroxykynurenamine:oxygen oxidoreductase(deaminating)(flavin-containing), EC 1.4.3.4, 1.4.3.9
   O2 + 5-Hydroxykynurenamine -> H2O2 + NH3 + Quinoline-4,6-diol  (cytosol)
   Genes: HFBJIN_13560 or HFBJIN_20860

34. Chloroacetaldehyde:NAD+ oxidoreductase, EC 1.2.1.3, 1.1.1.70
   H2O + NAD + 2-Chloroethanal <-> 2 H+ + NADH + Chloroacetic acid  (cytosol)
   Genes: HFBJIN_04055 or HFBJIN_10130 or HFBJIN_11770 or HFBJIN_13430 or HFBJIN_25270

35. Aldehyde:NAD+ oxidoreductase, EC 1.2.1.3, 1.1.1.70
   H2O + NAD + Perillaldehyde <-> 2 H+ + NADH + Perillic acid  (cytosol)
   Genes: HFBJIN_04055 or HFBJIN_10130 or HFBJIN_11770 or HFBJIN_13430 or HFBJIN_25270

36. 1-octanal dehydrogenase (NAD+), EC 1.2.1.3, 1.1.1.70
   H2O + NAD + octanal <-> 2 H+ + NADH + octanoate  (cytosol)
   Genes: HFBJIN_04055 or HFBJIN_10130 or HFBJIN_11770 or HFBJIN_13430 or HFBJIN_25270

37. fatty aldehyde dehydrogenase, EC 1.2.1.3, 1.1.1.70
   H2O + NAD + 1-Octanal <-> 2 H+ + NADH + octanoate  (cytosol)
   Genes: HFBJIN_04055 or HFBJIN_10130 or HFBJIN_11770 or HFBJIN_13430 or HFBJIN_25270

38. didemethylcitalopram:oxygen oxidoreductase(deaminating)(flavin-containing), EC 1.4.3.4, 1.4.3.9
   H2O + O2 + Didemethylcitalopram -> H2O2 + NH3 + Citalopram aldehyde  (cytosol)
   Genes: HFBJIN_13560 or HFBJIN_20860

39. Citalopram:oxygen oxidoreductase(deaminating)(flavin-containing), EC 1.4.3.4, 1.4.3.9
   H2O + O2 + Citalopram -> H2O2 + Citalopram aldehyde + (CH3)2NH  (cytosol)
   Genes: HFBJIN_13560 or HFBJIN_20860

40. Demethylcitalopram:oxygen oxidoreductase(deaminating)(flavin-containing), EC 1.4.3.4, 1.4.3.9
   H2O + O2 + Demethylcitalopram -> H2O2 + Methanamine + Citalopram aldehyde  (cytosol)
   Genes: HFBJIN_13560 or HFBJIN_20860

41. 3-Butyn-1-al:NAD+ oxidoreductase, EC 1.2.1.3, 1.1.1.70
   H2O + NAD + 3-Butyn-1-al <-> 2 H+ + NADH + 3-Butynoate  (cytosol)
   Genes: HFBJIN_04055 or HFBJIN_10130 or HFBJIN_11770 or HFBJIN_13430 or HFBJIN_25270